Naphthalene degradation - Enterobacter sp. E20
KEGG pathway enx00626
Organism: Enterobacter sp. E20 (Prokaryotes > Bacteria > Enterobacteria > Enterobacter)
Projected from a reference pathway through KEGG orthologs, so not all of it need apply to this organism.
Only part of this genome's gene assignments is listed here.
Class: Metabolism > Xenobiotics biodegradation and metabolism

Reactions
* 1-Hydroxymethylnaphthalene => 1-Naphthaldehyde. 1-Hydroxymethylnaphthalene + NAD+ <=> 1-Naphthaldehyde + NADH + H+ (R06917, EC 1.1.1.1). Catalysed by S-(hydroxymethyl)glutathione dehydrogenase / alcohol dehydrogenase: NI40_010865, NI40_018690; acetaldehyde dehydrogenase / alcohol dehydrogenase: NI40_012850; alcohol dehydrogenase, propanol-preferring: adhP (NI40_011590).
* (2-Naphthyl)methanol => 2-Naphthaldehyde. (2-Naphthyl)methanol + NAD+ <=> 2-Naphthaldehyde + NADH + H+ (R06927, EC 1.1.1.1). Catalysed by S-(hydroxymethyl)glutathione dehydrogenase / alcohol dehydrogenase: NI40_010865, NI40_018690; acetaldehyde dehydrogenase / alcohol dehydrogenase: NI40_012850; alcohol dehydrogenase, propanol-preferring: adhP.
